Pathway: Pentose phosphate pathway - Corynebacterium pseudotuberculosis 3/99-5
KEGG pathway cpl00030
Organism: Corynebacterium pseudotuberculosis 3/99-5 (Prokaryotes > Bacteria > Actinomycetota > Corynebacterium)
The steps and any description are KEGG's general ones. This genome's genes are matched to them by orthology.
Class: Metabolism > Carbohydrate metabolism

The pentose phosphate pathway is a process of glucose turnover that produces NADPH as reducing equivalents and pentoses as essential parts of nucleotides. There are two different phases in the pathway. One is irreversible oxidative phase in which glucose-6P is converted to ribulose-5P by oxidative decarboxylation, and NADPH is generated. The other is reversible non-oxidative phase in which phosphorylated sugars are interconverted to generate xylulose-5P, ribulose-5P, and ribose-5P. Phosphoribosyl pyrophosphate (PRPP) formed from ribose-5P is an activated compound used in the biosynthesis of histidine and purine/pyrimidine nucleotides. This pathway map also shows the Entner-Doudoroff pathway where 6-P-gluconate is dehydrated and then cleaved into pyruvate and glyceraldehyde-3P.

[Pentose phosphate pathway (Pentose phosphate cycle) (module M00004, complete in this genome)]
1. beta-D-Glucose 6-phosphate => D-Glucono-1,5-lactone 6-phosphate. beta-D-Glucose 6-phosphate + NADP+ <=> D-Glucono-1,5-lactone 6-phosphate + NADPH + H+ (R02736, EC 1.1.1.363, 1.1.1.49). Catalysed by glucose-6-phosphate 1-dehydrogenase: zwf (Cp3995_1124). Alternatively: beta-D-Glucose 6-phosphate + NAD+ <=> D-Glucono-1,5-lactone 6-phosphate + NADH + H+ (R10907, EC 1.1.1.363). Catalysed by glucose-6-phosphate 1-dehydrogenase: zwf.
2. D-Glucono-1,5-lactone 6-phosphate => 6-Phospho-D-gluconate. D-Glucono-1,5-lactone 6-phosphate + H2O <=> 6-Phospho-D-gluconate (R02035, EC 3.1.1.31). Catalysed by 6-phosphogluconolactonase: pgl (Cp3995_1126).
3. 6-Phospho-D-gluconate => D-Ribulose 5-phosphate. 6-Phospho-D-gluconate + NADP+ <=> D-Ribulose 5-phosphate + CO2 + NADPH + H+ (R01528, EC 1.1.1.44). Catalysed by 6-phosphogluconate dehydrogenase: gnd (Cp3995_1028). Alternatively: 6-Phospho-D-gluconate + NAD+ <=> D-Ribulose 5-phosphate + CO2 + NADH + H+ (R10221, EC 1.1.1.343). Catalysed by 6-phosphogluconate dehydrogenase: gnd.
4. D-Ribulose 5-phosphate <=> D-Xylulose 5-phosphate (R01529, EC 5.1.3.1). Catalysed by ribulose-phosphate 3-epimerase: rpe (Cp3995_1141).
5. From the product of step 3: D-Ribulose 5-phosphate <=> D-Ribose 5-phosphate. D-Ribose 5-phosphate <=> D-Ribulose 5-phosphate (R01056, EC 5.3.1.6). Catalysed by ribose 5-phosphate isomerase B: rpiB (Cp3995_1646).
6. D-Ribose 5-phosphate + D-Xylulose 5-phosphate <=> Sedoheptulose 7-phosphate + D-Glyceraldehyde 3-phosphate. Sedoheptulose 7-phosphate + D-Glyceraldehyde 3-phosphate <=> D-Ribose 5-phosphate + D-Xylulose 5-phosphate (R01641, EC 2.2.1.1). Catalysed by transketolase: tkt (Cp3995_1122).
7. Sedoheptulose 7-phosphate + D-Glyceraldehyde 3-phosphate <=> D-Erythrose 4-phosphate + D-Fructose 6-phosphate (R08575, EC 2.2.1.2). Catalysed by transaldolase: tal (Cp3995_1123).
8. D-Erythrose 4-phosphate + D-Xylulose 5-phosphate <=> D-Fructose 6-phosphate + D-Glyceraldehyde 3-phosphate. D-Fructose 6-phosphate + D-Glyceraldehyde 3-phosphate <=> D-Erythrose 4-phosphate + D-Xylulose 5-phosphate (R01067, EC 2.2.1.1). Catalysed by transketolase: tkt.
9. D-Fructose 6-phosphate <=> alpha-D-Glucose 6-phosphate. alpha-D-Glucose 6-phosphate <=> D-Fructose 6-phosphate (R13199, EC 5.3.1.9). Catalysed by glucose-6-phosphate isomerase: pgi (Cp3995_0649).
10. alpha-D-Glucose 6-phosphate <=> beta-D-Glucose 6-phosphate (R02739, EC 5.3.1.9). Catalysed by glucose-6-phosphate isomerase: pgi.

[Formaldehyde assimilation, ribulose monophosphate pathway (module M00345, partly present)]
1. D-Ribulose 5-phosphate + Formaldehyde <=> D-arabino-Hex-3-ulose 6-phosphate. Reaction R05338. No gene is listed for this step.
2. D-arabino-Hex-3-ulose 6-phosphate <=> D-Fructose 6-phosphate. Reaction R05339. No gene is listed for this step.
3. D-Fructose 6-phosphate => D-Fructose 1,6-bisphosphate. ATP + D-Fructose 6-phosphate <=> ADP + D-Fructose 1,6-bisphosphate (R00756, EC 2.7.1.11). Catalysed by ATP-dependent phosphofructokinase / diphosphate-dependent phosphofructokinase: pfkA (Cp3995_0893).
4. D-Fructose 1,6-bisphosphate <=> D-Glyceraldehyde 3-phosphate. D-Fructose 1,6-bisphosphate <=> Glycerone phosphate + D-Glyceraldehyde 3-phosphate (R01068, EC 4.1.2.13). Catalysed by fructose-bisphosphate aldolase, class II: fbaA (Cp3995_1911).

[Further reactions]
* D-Ribose 5-phosphate <=> 5-Phospho-alpha-D-ribose 1-diphosphate. ATP + D-Ribose 5-phosphate <=> AMP + 5-Phospho-alpha-D-ribose 1-diphosphate (R01049, EC 2.7.6.1). Catalysed by ribose-phosphate pyrophosphokinase: prsA (Cp3995_0716).
* D-Fructose 6-phosphate <=> D-Fructose 1,6-bisphosphate. Diphosphate + D-Fructose 6-phosphate <=> Orthophosphate + D-Fructose 1,6-bisphosphate (R00764, EC 2.7.1.90). Catalysed by ATP-dependent phosphofructokinase / diphosphate-dependent phosphofructokinase: pfkA.
* D-Fructose 1,6-bisphosphate => D-Fructose 6-phosphate. D-Fructose 1,6-bisphosphate + H2O <=> D-Fructose 6-phosphate + Orthophosphate (R00762, EC 3.1.3.11). Catalysed by fructose-1,6-bisphosphatase II: glpX (Cp3995_0750).
* alpha-D-Glucose 6-phosphate <=> beta-D-Fructose 6-phosphate (R02740, EC 5.3.1.9). Catalysed by glucose-6-phosphate isomerase: pgi.
* D-Gluconic acid => 6-Phospho-D-gluconate. ATP + D-Gluconic acid <=> ADP + 6-Phospho-D-gluconate (R01737, EC 2.7.1.12). Catalysed by gluconokinase: idnK (Cp3995_0140).
* D-Ribose <=> D-Ribose 5-phosphate. ATP + D-Ribose <=> ADP + D-Ribose 5-phosphate (R01051, EC 2.7.1.15). Catalysed by ribokinase: rbsK (Cp3995_0491).
* alpha-D-Ribose 1-phosphate <=> D-Ribose 5-phosphate (R01057, EC 5.4.2.2). Catalysed by phosphoglucomutase: pgm1 (Cp3995_1736).
* 2-Deoxy-D-ribose 5-phosphate <=> D-Glyceraldehyde 3-phosphate. 2-Deoxy-D-ribose 5-phosphate <=> D-Glyceraldehyde 3-phosphate + Acetaldehyde (R01066, EC 4.1.2.4). Catalysed by deoxyribose-phosphate aldolase: deoC (Cp3995_0164), deoC (Cp3995_0250).
* Deoxyribose <=> 2-Deoxy-D-ribose 5-phosphate. 2-Deoxy-D-ribose 5-phosphate + ADP <=> Deoxyribose + ATP (R02750, EC 2.7.1.15). Catalysed by ribokinase: rbsK.

[Compounds on the reference map, across all species]
Pyruvate; D-Glucose; D-Fructose 6-phosphate; D-Ribose 5-phosphate; D-Glyceraldehyde 3-phosphate; 5-Phospho-alpha-D-ribose 1-diphosphate; D-Ribose; 3-Phospho-D-glycerate; D-Glucono-1,5-lactone; D-Ribulose 5-phosphate; 2-Dehydro-3-deoxy-D-gluconate; beta-D-Glucose; D-Xylulose 5-phosphate; D-Gluconic acid; D-Glycerate; D-Erythrose 4-phosphate; 6-Phospho-D-gluconate; D-Fructose 1,6-bisphosphate; D-Glyceraldehyde; alpha-D-Ribose 1-phosphate; 2-Phospho-D-glycerate; alpha-D-Glucose 6-phosphate; 2-Deoxy-D-ribose 1-phosphate; 2-Deoxy-D-ribose 5-phosphate; D-Ribose 1,5-bisphosphate; beta-D-Glucose 6-phosphate; D-Ribulose 1,5-bisphosphate; 6-Phospho-2-dehydro-D-gluconate; D-Glucono-1,5-lactone 6-phosphate; Deoxyribose; Sedoheptulose; 2-Amino-2-deoxy-D-gluconate; 2-Dehydro-3-deoxy-6-phospho-D-gluconate; Sedoheptulose 7-phosphate; D-arabino-Hex-3-ulose 6-phosphate; 2-Keto-D-gluconic acid; D-Glucosaminate-6-phosphate

[Modules complete in this genome]
* Pentose phosphate pathway (Pentose phosphate cycle) (M00004)
* PRPP biosynthesis, ribose-5P => PRPP (M00005)
* Pentose phosphate pathway, oxidative phase, glucose-6P => ribulose-5P (M00006)
* Pentose phosphate pathway, non-oxidative phase, fructose-6P => ribose-5P (M00007)

[Related pathways]
* Glycolysis / Gluconeogenesis; Pentose and glucuronate interconversions; Galactose metabolism; Purine metabolism; Pyrimidine metabolism; Histidine metabolism; Glyoxylate and dicarboxylate metabolism; Vitamin B6 metabolism
